Heme synthesis in Escherichia coli 2864350
Subsystem of AGORA2 Escherichia coli 2864350, a genome-scale metabolic model of Escherichia coli 2864350, version 2.01. It holds 9 reactions and 11 genes.

- Fe2+ + Protoporphyrin => 2 H+ + Protoheme in the cytosol. Ferrochelatase, Cytosol, encoded by EC2864350_RS04740. MetaNetX MNXR70157.
- Farnesyl diphosphate + H2O + Protoheme => Heme O + Diphosphate in the cytosol. Heme O synthase (EC 2.5.1.-), encoded by EC2864350_RS04500. MetaNetX MNXR83103.
- L-Glutamate 1-semialdehyde <=> 5-Amino-4-oxopentanoate in the cytosol. glutamate-1-semialdehyde aminotransferase (EC 5.4.3.8), encoded by EC2864350_RS03085. MetaNetX MNXR2422.
- 2 5-Amino-4-oxopentanoate => 2 H2O + H+ + Porphobilinogen in the cytosol. Porphobilinogen Synthase (EC 4.2.1.24), encoded by EC2864350_RS04210. Rhea 24067; KEGG R00036; MetaNetX MNXR103095.
- H2O + 4 Porphobilinogen => Hydroxymethylbilane + 4 Ammonium in the cytosol. Hydroxymethylbilane Synthase (EC 2.5.1.61, 4.3.1.8), encoded by EC2864350_RS22425. Rhea 13188; KEGG R00084; MetaNetX MNXR100658.
- Hydroxymethylbilane => H2O + Uroporphyrinogen III in the cytosol. Uroporphyrinogen-Iii Synthase (EC 4.2.1.75), encoded by (EC2864350_RS22420 or WP_000026049.1) or (EC2864350_RS04050 or WP_001275873.1). KEGG R03165; MetaNetX MNXR105139.
- 4 H+ + Uroporphyrinogen III => 4 CO2 + Coproporphyrinogen III in the cytosol. Uroporphyrinogen Decarboxylase (Uroporphyrinogen Iii) (EC 4.1.1.37), encoded by EC2864350_RS23740. KEGG R03197; MetaNetX MNXR105140.
- Coproporphyrinogen III + 2 H+ + O2 => 2 CO2 + 2 H2O + Protoporphyrinogen IX in the cytosol. Coproporphyrinogen Oxidase (O2 Required) (EC 1.3.3.3), encoded by EC2864350_RS15055. Rhea 18260; KEGG R03220; MetaNetX MNXR96880.
- UroporphyrinogenI + 4 H+ => 4 CO2 + Coproporphyrinogen I in the cytosol. uroporphyrinogen decarboxylase (uroporphyrinogen I) (EC 4.1.1.37), encoded by EC2864350_RS23740. MetaNetX MNXR5289.

Genes: EC2864350_RS15055, EC2864350_RS04740, EC2864350_RS03085, EC2864350_RS04500, EC2864350_RS22425, EC2864350_RS04210, EC2864350_RS22420, WP_000026049.1, EC2864350_RS04050, WP_001275873.1, EC2864350_RS23740